One subsystem of AGORA2 Coprobacillus sp D7, a genome-scale metabolic model of Coprobacillus sp D7, version 2.01: 3 reactions and 2 genes.

1. prephenate dehydrogenase, EC 1.3.1.12
   NAD+ + Prephenate -> 3-(4-hydroxyphenyl)pyruvate + CO2 + NADH  (cytosol)
   Genes: 556270.3.peg.1068

2. Tyrosine Transaminase, EC 2.6.1.1, 2.6.1.5, 2.6.1.57, 2.6.1.9
   2-Oxoglutarate + L-tyrosine <-> 3-(4-hydroxyphenyl)pyruvate + L-glutamate  (cytosol)
   Genes: 556270.3.peg.2436

3. PrephenateNADP+ oxidoreductase(decarboxylating), EC 1.3.1.13
   NADP+ + Prephenate -> 3-(4-hydroxyphenyl)pyruvate + CO2 + NADPH  (cytosol)
   Genes: 556270.3.peg.1068

Genes: 556270.3.peg.1068, 556270.3.peg.2436

Subsystem: Tyrosine metabolism